One subsystem of Path2Models BMID000000141519, a genome-scale metabolic model of Escherichia coli O103:H2 (strain 12009 / EHEC): 7 reactions and 20 genes.
The model assigns no subsystems; reactions are grouped by the KEGG pathway of their KEGG reaction, so a group may be only a fragment of its pathway. Arrows are two-way because the pipeline did not curate directions.

1. L-Glutamine amidohydrolase, EC 1.4.1.13, 1.4.7.1, 3.5.1.2, 3.5.1.38, 4.3.3.6, 6.3.5.4, 6.3.5.5
   H2O + L-glutamine zwitterion <=> NH4(+) + L-glutamate  (intracellular)
   Genes: ECO103_0461 or ECO103_1654 or ECO103_4301 or MetaCyc_GJA9_33_MONOMER or MetaCyc_GJA9_34_MONOMER or MetaCyc_GJA9_473_MONOMER or MetaCyc_GJA9_691_MONOMER or MetaCyc_GJA9_1700_MONOMER or MetaCyc_GJA9_4097_MONOMER

2. L-Glutamate:NADP+ oxidoreductase (deaminating), EC 1.4.1.13, 1.4.1.2, 1.4.1.3, 1.4.1.4
   H2O + NADP(+) + L-glutamate <=> H(+) + NH4(+) + 2-oxoglutarate + NADPH  (intracellular)
   Genes: ECO103_1954 or ECO103_0973 or ECO103_3959 or ECO103_3960 or MetaCyc_GJA9_2005_MONOMER or MetaCyc_GJA9_4097_MONOMER

3. L-glutamate:NAD+ oxidoreductase (deaminating), EC 1.4.1.2, 1.4.1.3, 1.4.1.4
   H2O + NAD(+) + L-glutamate <=> H(+) + NADH(2-) + NH4(+) + 2-oxoglutarate  (intracellular)
   Genes: ECO103_1954 or ECO103_0973 or ECO103_3959 or ECO103_3960

4. D-Glutamine amidohydrolase, EC 3.5.1.2, 3.5.1.35, 3.5.1.38
   NH4(+) + D-glutamate <=> D-glutamine + H2O  (intracellular)
   Genes: ECO103_0461 or ECO103_1654

5. glutamate racemase, EC 5.1.1.3
   L-glutamate <=> D-glutamate  (intracellular)
   Genes: ECO103_4725 or MetaCyc_GJA9_4895_MONOMER

6. UDP-N-acetylmuramoyl-L-alanine:D-glutamate ligase(ADP-forming), EC 6.3.2.9
   H(+) + ADP + phosphate + UDP-N-acetylmuramoyl-L-alanyl-D-glutamate(4-) <=> UDP-N-acetylmuramoyl-L-alaninate(3-) + ATP + D-glutamate  (intracellular)
   Genes: ECO103_0090 or MetaCyc_GJA9_91_MONOMER

7. UDP-N-acetylmuramate:L-alanine ligase (ADP-forming), EC 6.3.2.8
   H(+) + UDP-N-acetylmuramoyl-L-alaninate(3-) + ADP + phosphate <=> ATP + L-alanine zwitterion + UDP-N-acetyl-alpha-D-muramate  (intracellular)
   Genes: ECO103_0093 or MetaCyc_GJA9_94_MONOMER

Genes: ECO103_1954, ECO103_0973, ECO103_3959, ECO103_3960, MetaCyc_GJA9_2005_MONOMER, MetaCyc_GJA9_4097_MONOMER, ECO103_0461, ECO103_1654, ECO103_4301, MetaCyc_GJA9_33_MONOMER, MetaCyc_GJA9_34_MONOMER, MetaCyc_GJA9_473_MONOMER, MetaCyc_GJA9_691_MONOMER, MetaCyc_GJA9_1700_MONOMER, ECO103_0093, MetaCyc_GJA9_94_MONOMER, ECO103_0090, MetaCyc_GJA9_91_MONOMER, ECO103_4725, MetaCyc_GJA9_4895_MONOMER

Subsystem: D-Glutamine and D-glutamate metabolism